# Ubiquinone and other terpenoid-quinone biosynthesis - Acinetobacter sp. AS23
KEGG pathway aasz00130
Organism: Acinetobacter sp. AS23 (Prokaryotes > Bacteria > other Gammaproteobacteria > Acinetobacter)
Genes are placed on KEGG's reference pathway by orthology. The organism may not use every step.
Only part of this genome's gene assignments is listed here.
Class: Metabolism > Metabolism of cofactors and vitamins

Reactions
- 2-Polyprenyl-6-hydroxyphenol => 2-Polyprenyl-6-methoxyphenol. 2-Polyprenyl-6-hydroxyphenol + S-Adenosyl-L-methionine <=> 2-Polyprenyl-6-methoxyphenol + S-Adenosyl-L-homocysteine (R08769, EC 2.1.1.222). Catalysed by 2-polyprenyl-6-hydroxyphenyl methylase / 3-demethylubiquinone-9 3-methyltransferase: ubiG (K6I41_18745).
- 2-Polyprenyl-6-methoxyphenol => 2-Methoxy-6-all-trans-polyprenyl-1,4-benzoquinol. 2-Polyprenyl-6-methoxyphenol + Oxygen <=> 2-Methoxy-6-all-trans-polyprenyl-1,4-benzoquinol + H2O (R12658, EC 1.14.13.-). Catalysed by 2-octaprenyl-6-methoxyphenol hydroxylase: ubiH (K6I41_13570).
- 3-Demethylubiquinol => Ubiquinol. S-Adenosyl-L-methionine + 3-Demethylubiquinol <=> S-Adenosyl-L-homocysteine + Ubiquinol (R12657, EC 2.1.1.64). Catalysed by 2-polyprenyl-6-hydroxyphenyl methylase / 3-demethylubiquinone-9 3-methyltransferase: ubiG.
- 2-Polyprenyl-6-methoxyphenol + Oxygen <=> 2-Polyprenyl-6-methoxy-1,4-benzoquinone + H2O (R08773, EC 1.14.13.-). Catalysed by 2-octaprenyl-6-methoxyphenol hydroxylase: ubiH.
